Lysine degradation in Prevotellaceae bacterium CIM:MAG 724 (metagenomic species pangenome msp_0535)
Subsystem of Gut microbiome atlas model msp_0535, a genome-scale metabolic model of Prevotellaceae bacterium CIM:MAG 724 (metagenomic species pangenome msp_0535). It holds 3 reactions.
The model file names no subsystems; reactions are grouped by the subsystem or pathway that their identifiers have in BiGG, VMH, KEGG or MetaCyc, so a group may be only a fragment of its pathway.

reaction | equation | compartment | EC | gene rule | PMID
L-Lysine 2,3-aminomutase | L-Lysine <-> L-beta-Lysine | cytosol | 5.4.3.2 | - | -
(3S)-3,6-Diaminohexanoate 5,6-aminomutase | L-beta-Lysine <-> (3S,5S)-3,5-Diaminocaproate | cytosol | 5.4.3.3 | - | -
5,10-Methylenetetrahydrofolate:glycine hydroxymethyltransferase | Glycine + 4-Trimethylammoniobutanal <-> 3-Hydroxy-N6,N6,N6-trimethyl-L-lysine | cytosol | 2.1.2.1, 4.1.2.- | - | -